A KEGG organism pathway
Organism: Marinobacter sp. CP1 (Prokaryotes > Bacteria > other Gammaproteobacteria > Marinobacter)
Genes are placed on KEGG's reference pathway by orthology. The organism may not use every step.
Only part of this genome's gene assignments is listed here.

[Reaction sequence 1]
(1) Benzoate => (1R,6S)-1,6-Dihydroxycyclohexa-2,4-diene-1-carboxylate. Benzoate + NADH + H+ + Oxygen <=> (1R,6S)-1,6-Dihydroxycyclohexa-2,4-diene-1-carboxylate + NAD+ (R05621, EC 1.14.12.10). Catalysed by benzoate/toluate 1,2-dioxygenase subunit alpha: ACP86_11985; benzoate/toluate 1,2-dioxygenase subunit beta: ACP86_11990.
(2) (1R,6S)-1,6-Dihydroxycyclohexa-2,4-diene-1-carboxylate => Catechol. (1R,6S)-1,6-Dihydroxycyclohexa-2,4-diene-1-carboxylate + NAD+ <=> Catechol + NADH + CO2 + H+ (R00813, EC 1.3.1.25). Catalysed by dihydroxycyclohexadiene carboxylate dehydrogenase: benD (ACP86_12000).
(3) New starting compound: Toluate => cis-1,2-Dihydroxy-4-methylcyclohexa-3,5-diene-1-carboxylate. Toluate + Oxygen + NADH + H+ <=> cis-1,2-Dihydroxy-4-methylcyclohexa-3,5-diene-1-carboxylate + NAD+ (R05290, EC 1.14.12.-). Catalysed by benzoate/toluate 1,2-dioxygenase subunit alpha: ACP86_11985; benzoate/toluate 1,2-dioxygenase subunit beta: ACP86_11990.
(4) cis-1,2-Dihydroxy-4-methylcyclohexa-3,5-diene-1-carboxylate => 4-Methylcatechol. cis-1,2-Dihydroxy-4-methylcyclohexa-3,5-diene-1-carboxylate + NAD+ <=> 4-Methylcatechol + CO2 + NADH + H+ (R05292, EC 1.3.1.67). Catalysed by dihydroxycyclohexadiene carboxylate dehydrogenase: benD.
(5) New starting compound: o-Toluate => 1,2-Dihydroxy-6-methylcyclohexa-3,5-dienecarboxylate. o-Toluate + Oxygen + NADH + H+ <=> 1,2-Dihydroxy-6-methylcyclohexa-3,5-dienecarboxylate + NAD+ (R05428, EC 1.14.12.-). Catalysed by benzoate/toluate 1,2-dioxygenase subunit alpha: ACP86_11985; benzoate/toluate 1,2-dioxygenase subunit beta: ACP86_11990.
(6) 1,2-Dihydroxy-6-methylcyclohexa-3,5-dienecarboxylate => 2,3-Dihydroxytoluene. 1,2-Dihydroxy-6-methylcyclohexa-3,5-dienecarboxylate + NAD+ <=> 2,3-Dihydroxytoluene + NADH + CO2 + H+ (R05314, EC 1.3.1.68). Catalysed by dihydroxycyclohexadiene carboxylate dehydrogenase: benD.
(7) New starting compound: m-Methylbenzoate => 1,6-Dihydroxy-5-methylcyclohexa-2,4-dienecarboxylate. m-Methylbenzoate + NADH + Oxygen + H+ <=> 1,6-Dihydroxy-5-methylcyclohexa-2,4-dienecarboxylate + NAD+ (R05665, EC 1.14.12.-). Catalysed by benzoate/toluate 1,2-dioxygenase subunit alpha: ACP86_11985; benzoate/toluate 1,2-dioxygenase subunit beta: ACP86_11990.
(8) 1,6-Dihydroxy-5-methylcyclohexa-2,4-dienecarboxylate => 2,3-Dihydroxytoluene. 1,6-Dihydroxy-5-methylcyclohexa-2,4-dienecarboxylate + NAD+ <=> 2,3-Dihydroxytoluene + CO2 + NADH + H+ (R05309, EC 1.3.1.-). Catalysed by dihydroxycyclohexadiene carboxylate dehydrogenase: benD.

[Reaction sequence 2]
(1) Catechol => cis,cis-Muconate. Catechol + Oxygen <=> cis,cis-Muconate (R00817, EC 1.13.11.1). Catalysed by catechol 1,2-dioxygenase: ACP86_11980.
(2) cis,cis-Muconate <=> (S)-5-Oxo-2,5-dihydrofuran-2-acetate (R06989, EC 5.5.1.1). Catalysed by muconate cycloisomerase: ACP86_11970.
(3) (S)-5-Oxo-2,5-dihydrofuran-2-acetate <=> 2-Oxo-2,3-dihydrofuran-5-acetate (R06990, EC 5.3.3.4). Catalysed by muconolactone D-isomerase: ACP86_11975.
(4) 2-Oxo-2,3-dihydrofuran-5-acetate => 3-Oxoadipate. 2-Oxo-2,3-dihydrofuran-5-acetate + H2O <=> 3-Oxoadipate (R02991, EC 3.1.1.24). Catalysed by 3-oxoadipate enol-lactonase: ACP86_11940.

[Further reactions]
p-Tolualdehyde => Toluate. p-Tolualdehyde + NADP+ + H2O <=> Toluate + NADPH + H+ (R05289, EC 1.2.1.28). Catalysed by benzaldehyde dehydrogenase (NAD): ACP86_11910.
2-Methylbenzaldehyde => o-Toluate. 2-Methylbenzaldehyde + NADP+ + H2O <=> o-Toluate + NADPH + H+ (R05663, EC 1.2.1.28). Catalysed by benzaldehyde dehydrogenase (NAD): ACP86_11910.
3-Methylbenzaldehyde => m-Methylbenzoate. 3-Methylbenzaldehyde + NADP+ + H2O <=> m-Methylbenzoate + NADPH + H+ (R05664, EC 1.2.1.28). Catalysed by benzaldehyde dehydrogenase (NAD): ACP86_11910.
Benzaldehyde => Benzoate. Benzaldehyde + NAD+ + H2O <=> Benzoate + NADH + H+ (R01419, EC 1.2.1.28). Catalysed by benzaldehyde dehydrogenase (NAD): ACP86_11910.
2-Oxocyclohexane-1-carbonyl-CoA => Pimeloyl-CoA. 2-Oxocyclohexane-1-carbonyl-CoA + H2O <=> Pimeloyl-CoA (R05592, EC 3.1.2.-). Catalysed by 2-ketocyclohexanecarboxyl-CoA hydrolase: ACP86_11270, ACP86_20280.
4-Methylcatechol => 3-Methyl-cis,cis-hexadienedioate. 4-Methylcatechol + Oxygen <=> 3-Methyl-cis,cis-hexadienedioate (R05299, EC 1.13.11.1). Catalysed by catechol 1,2-dioxygenase: ACP86_11980.
3-Methyl-cis,cis-hexadienedioate <=> 3-Methylmuconolactone (R09229, EC 5.5.1.1). Catalysed by muconate cycloisomerase: ACP86_11970.
Toluate => cis-1,2-Dihydroxy-4-methylcyclohexa-3,5-diene-1-carboxylate. Toluate + Oxygen + NADPH + H+ <=> cis-1,2-Dihydroxy-4-methylcyclohexa-3,5-diene-1-carboxylate + NADP+ (R05291, EC 1.14.12.-). Catalysed by benzoate/toluate 1,2-dioxygenase subunit alpha: ACP86_11985; benzoate/toluate 1,2-dioxygenase subunit beta: ACP86_11990.
cis-1,2-Dihydroxy-4-methylcyclohexa-3,5-diene-1-carboxylate => 4-Methylcatechol. cis-1,2-Dihydroxy-4-methylcyclohexa-3,5-diene-1-carboxylate + NADP+ <=> 4-Methylcatechol + CO2 + NADPH + H+ (R05293, EC 1.3.1.67). Catalysed by dihydroxycyclohexadiene carboxylate dehydrogenase: benD.
Benzoate => (1R,6S)-1,6-Dihydroxycyclohexa-2,4-diene-1-carboxylate. Benzoate + NADPH + H+ + Oxygen <=> (1R,6S)-1,6-Dihydroxycyclohexa-2,4-diene-1-carboxylate + NADP+ (R05622, EC 1.14.12.10). Catalysed by benzoate/toluate 1,2-dioxygenase subunit alpha: ACP86_11985; benzoate/toluate 1,2-dioxygenase subunit beta: ACP86_11990.
3-Hydroxybenzaldehyde => 3-Hydroxybenzoate. 3-Hydroxybenzaldehyde + NAD+ + H2O <=> 3-Hydroxybenzoate + NADH + H+ (R07667, EC 1.2.1.28). Catalysed by benzaldehyde dehydrogenase (NAD): ACP86_11910.
Phenol => 4-Hydroxybenzoate. 4-Hydroxybenzoate <=> Phenol + CO2 (R01238, EC 4.1.1.61). Catalysed by flavin prenyltransferase: ACP86_14500.
epsilon-Caprolactone => 6-Hydroxyhexanoic acid. epsilon-Caprolactone + H2O <=> 6-Hydroxyhexanoic acid (R03751, EC 3.1.1.83). Catalysed by epsilon-lactone hydrolase: ACP86_03115, ACP86_15495.
(4R,7R)-4-Isopropenyl-7-methyl-2-oxo-oxepanone => (3R)-6-Hydroxy-3-isopropenyl-heptanoate. (4R,7R)-4-Isopropenyl-7-methyl-2-oxo-oxepanone + H2O <=> (3R)-6-Hydroxy-3-isopropenyl-heptanoate (R06390, EC 3.1.1.83). Catalysed by epsilon-lactone hydrolase: ACP86_03115, ACP86_15495.
1-Hydroxymethylnaphthalene => 1-Naphthaldehyde. 1-Hydroxymethylnaphthalene + NAD+ <=> 1-Naphthaldehyde + NADH + H+ (R06917, EC 1.1.1.1). Catalysed by S-(hydroxymethyl)glutathione dehydrogenase / alcohol dehydrogenase: ACP86_10755; alcohol dehydrogenase, propanol-preferring: ACP86_19570.
(2-Naphthyl)methanol => 2-Naphthaldehyde. (2-Naphthyl)methanol + NAD+ <=> 2-Naphthaldehyde + NADH + H+ (R06927, EC 1.1.1.1). Catalysed by S-(hydroxymethyl)glutathione dehydrogenase / alcohol dehydrogenase: ACP86_10755; alcohol dehydrogenase, propanol-preferring: ACP86_19570.
2-Fluorobenzoate => 6-Fluorocyclohexadiene-cis,cis-1,2-diol-1-carboxylate. 2-Fluorobenzoate + NADH + H+ + Oxygen <=> 6-Fluorocyclohexadiene-cis,cis-1,2-diol-1-carboxylate + NAD+ (R08101, EC 1.14.12.10). Catalysed by benzoate/toluate 1,2-dioxygenase subunit alpha: ACP86_11985; benzoate/toluate 1,2-dioxygenase subunit beta: ACP86_11990.
3-Fluorobenzoate => 5-Fluorocyclohexadiene-cis,cis-1,2-diol-1-carboxylate. 3-Fluorobenzoate + NADH + H+ + Oxygen <=> 5-Fluorocyclohexadiene-cis,cis-1,2-diol-1-carboxylate + NAD+ (R08109, EC 1.14.12.10). Catalysed by benzoate/toluate 1,2-dioxygenase subunit alpha: ACP86_11985; benzoate/toluate 1,2-dioxygenase subunit beta: ACP86_11990.
5-Fluorocyclohexadiene-cis,cis-1,2-diol-1-carboxylate => 4-Fluorocatechol. 5-Fluorocyclohexadiene-cis,cis-1,2-diol-1-carboxylate + NAD+ <=> 4-Fluorocatechol + NADH + CO2 + H+ (R08112, EC 1.3.1.25). Catalysed by dihydroxycyclohexadiene carboxylate dehydrogenase: benD.
4-Fluorobenzoate => 4-Fluorocyclohexadiene-cis,cis-1,2-diol-1-carboxylate. 4-Fluorobenzoate + NADH + H+ + Oxygen <=> 4-Fluorocyclohexadiene-cis,cis-1,2-diol-1-carboxylate + NAD+ (R08110, EC 1.14.12.10). Catalysed by benzoate/toluate 1,2-dioxygenase subunit alpha: ACP86_11985; benzoate/toluate 1,2-dioxygenase subunit beta: ACP86_11990.
4-Fluorocyclohexadiene-cis,cis-1,2-diol-1-carboxylate => 4-Fluorocatechol. 4-Fluorocyclohexadiene-cis,cis-1,2-diol-1-carboxylate + NAD+ <=> 4-Fluorocatechol + NADH + CO2 + H+ (R08113, EC 1.3.1.25). Catalysed by dihydroxycyclohexadiene carboxylate dehydrogenase: benD.

Name of this pathway: Degradation of aromatic compounds - Marinobacter sp. CP1
KEGG pathway mari01220
Class: Pathway map

[Modules complete in this genome]
Benzoate degradation, benzoate => catechol / methylbenzoate => methylcatechol (M00551)
Catechol ortho-cleavage, catechol => 3-oxoadipate (M00568)
